One subsystem of SRR9205544.asm1 (Gibbons-Lab/2021_microbiome_course_data), a genome-scale metabolic model of an organism or community that the file does not name: 8 reactions and 2 genes.
The model file names no subsystems; reactions are grouped by the subsystem or pathway that their identifiers have in BiGG, VMH, KEGG or MetaCyc, so a group may be only a fragment of its pathway.

reaction | equation | compartment | EC | gene rule | PMID
Carboxymycobactin secretion  to periplasm | Carboxymycobactin T (R=8 carbon, final carbon is carboxyl group) [cytosol] + H+ [periplasm] -> Carboxymycobactin T (R=8 carbon, final carbon is carboxyl group) [periplasm] + H+ [cytosol] | several | - | - | -
Carboxymycobactin secretion  to extracellular | Carboxymycobactin T (R=8 carbon, final carbon is carboxyl group) [periplasm] + H+ [periplasm] -> Carboxymycobactin T (R=8 carbon, final carbon is carboxyl group) [extracellular space] + H+ [cytosol] | several | - | - | -
Iron transport from ferric dicitrate via ABC system  periplasm | ATP [cytosol] + Fe(III)dicitrate [periplasm] + H2O [cytosol] -> ADP [cytosol] + Fe(III)dicitrate [cytosol] + H+ [cytosol] + Phosphate [cytosol] | several | - | k141_9_106 | -
Ferric dicitrate chelation | 2 Citrate + Iron (Fe3+) <-> Fe(III)dicitrate | cytosol | - | none (spontaneous) | -
Ferrypioverdine  Pputida specific  Ton dependent transport | Ferrypyoverdine P putida KT2440 specific [extracellular space] + H+ [periplasm] -> Ferrypyoverdine P putida KT2440 specific [periplasm] + H+ [cytosol] | several | - | - | -
Ferrypyoverdine  dissociation reduction  Pputida specific | 2 Ferrypyoverdine P putida KT2440 specific + Reduced pyrroloquinoline-quinone <-> 2 Fe2+ + 2 H+ + Pyrroloquinoline-quinone + 2 Pyoverdine P putida specific | periplasm | - | - | -
Pyoverdine export system | ATP [cytosol] + H2O [cytosol] + Pyoverdine P putida specific [periplasm] -> ADP [cytosol] + H+ [cytosol] + Phosphate [cytosol] + Pyoverdine P putida specific [extracellular space] | several | - | k141_45_8 | -
Ferripyoverdine complex formation  P putida KT2440 specific | Iron (Fe3+) + Pyoverdine P putida specific <-> Ferrypyoverdine P putida KT2440 specific | extracellular space | - | none (spontaneous) | -

Subsystem: Iron uptake and metabolism